One subsystem of 1386968.3 (emmamglass/Bacterial_Pathogens_GENRE_Database), a genome-scale metabolic model of Francisella tularensis subsp. novicida PA10-7858: 10 reactions and 10 genes.
The model file names no subsystems; reactions are grouped by the subsystem or pathway that their identifiers have in BiGG, VMH, KEGG or MetaCyc, so a group may be only a fragment of its pathway.
The model names genes by KEGG entries, such as ftn:FTN_1159. These are probably homologs, not this organism's own genes.

reaction | equation | compartment | EC | gene rule | PMID
(5-Glutamyl)-peptide:amino-acid 5-glutamyltransferase | R-S-Glutathione + H2O <-> R-S-Cysteinylglycine + L-Glutamate | cytosol | 2.3.2.2 | ftn:FTN_1159 | -
Gamma-Glutamylcysteine Synthetase | ATP + L-Glutamate + L-Cysteine -> ADP + Phosphate + H+ + gamma-Glutamylcysteine | cytosol | 6.3.2.2 | fre:Franean1_2292 or fcf:FNFX1_0283 | -
Glutathione Synthase | gamma-Glutamylcysteine + ATP + Glycine -> GSH + ADP + Phosphate + H+ | cytosol | 6.3.2.3 | ftd:AS84_1736 | -
Glutathione Reductase (Nadph) | Oxidized glutathione + NADPH + H+ <-> NADP + 2 GSH | cytosol | 1.6.4.2, 1.8.1.7 | ftd:AS84_1706 | -
Glutathione:L-Amino-Acid 5-Glutamyltransferase | GSH + L-Amino acid <-> (5-L-Glutamyl)-L-amino acid + Cys-Gly | cytosol | 2.3.2.2 | ftn:FTN_1159 | -
Glutathione Gamma-Glutamylaminopeptidase | H2O + GSH <-> L-Glutamate + Cys-Gly | cytosol | 2.3.2.2, 3.4.19.13 | ftn:FTN_1159 | -
L-cysteinylglycine dipeptidase | H2O + Cys-Gly <-> Glycine + L-Cysteine | cytosol | 3.4.11.1, 3.4.11.2, 3.4.11.23 | ftn:FTN_0780 or ftd:AS84_715 or ftn:FTN_0660 | -
Cytosol Aminopeptidase | H2O + R-S-Cysteinylglycine <-> R-S-Alanine + Glycine | cytosol | 3.4.11.1, 3.4.11.2, 3.4.11.23 | ftn:FTN_0780 or ftd:AS84_715 or ftn:FTN_0660 | -
GLUTATHIONE PEROXIDASE 6 | H2O2 + 2 GSH -> 2 H2O + Oxidized glutathione | cytosol | 1.11.1.9 | ftl:FTL_1383 | -
Isocitrate Dehydrogenase (Nadp+) | NADP + Isocitrate -> NADPH + CO2 + 2-Oxoglutarate | cytosol | 1.1.1.42 | ftd:AS84_1071 | -

Subsystem: Glutathione metabolism